Pathway: Carbon metabolism - Vibrio sp. B1Z05
KEGG pathway viq01200
Organism: Vibrio sp. B1Z05 (Prokaryotes > Bacteria > other Gammaproteobacteria > Vibrio)
Projected from a reference pathway through KEGG orthologs, so not all of it need apply to this organism.
Only part of this genome's gene assignments is listed here.
Class: Pathway map

## Pentose phosphate pathway, non-oxidative phase, fructose-6P => ribose-5P (module M00007, complete in this genome)
1) D-Fructose 6-phosphate + D-Glyceraldehyde 3-phosphate <=> D-Erythrose 4-phosphate + D-Xylulose 5-phosphate (R01067, EC 2.2.1.1). Catalysed by transketolase: tkt (QV280_10800).
2) D-Erythrose 4-phosphate + D-Fructose 6-phosphate <=> Sedoheptulose 7-phosphate + D-Glyceraldehyde 3-phosphate. Sedoheptulose 7-phosphate + D-Glyceraldehyde 3-phosphate <=> D-Erythrose 4-phosphate + D-Fructose 6-phosphate (R08575, EC 2.2.1.2). Catalysed by transaldolase: tal (QV280_03665).
3) Sedoheptulose 7-phosphate + D-Glyceraldehyde 3-phosphate <=> D-Ribose 5-phosphate + D-Xylulose 5-phosphate (R01641, EC 2.2.1.1). Catalysed by transketolase: tkt.
4) D-Xylulose 5-phosphate <=> D-Ribulose 5-phosphate. Reaction R01529.
5) D-Ribulose 5-phosphate <=> D-Ribose 5-phosphate. D-Ribose 5-phosphate <=> D-Ribulose 5-phosphate (R01056, EC 5.3.1.6). Catalysed by ribose 5-phosphate isomerase A: rpiA (QV280_10745).

## Cysteine biosynthesis, serine => cysteine (module M00021, complete in this genome)
1) L-Serine => O-Acetyl-L-serine. L-Serine + Acetyl-CoA <=> O-Acetyl-L-serine + CoA (R00586, EC 2.3.1.30). Catalysed by serine O-acetyltransferase: cysE (QV280_11720).
2) O-Acetyl-L-serine + Hydrogen sulfide => L-Cysteine. O-Acetyl-L-serine + Hydrogen sulfide <=> L-Cysteine + Acetate (R00897, EC 2.5.1.47). Catalysed by cysteine synthase: cysK (QV280_09150).

## Pentose phosphate pathway (Pentose phosphate cycle) (module M00004, partly present)
1) beta-D-Glucose 6-phosphate => D-Glucono-1,5-lactone 6-phosphate. beta-D-Glucose 6-phosphate + NADP+ <=> D-Glucono-1,5-lactone 6-phosphate + NADPH + H+ (R02736, EC 1.1.1.363, 1.1.1.49). Catalysed by glucose-6-phosphate 1-dehydrogenase: zwf (QV280_15355). Alternatively: beta-D-Glucose 6-phosphate + NAD+ <=> D-Glucono-1,5-lactone 6-phosphate + NADH + H+ (R10907, EC 1.1.1.363). Catalysed by glucose-6-phosphate 1-dehydrogenase: zwf.
2) D-Glucono-1,5-lactone 6-phosphate => 6-Phospho-D-gluconate. Reaction R02035.
3) 6-Phospho-D-gluconate => D-Ribulose 5-phosphate. 6-Phospho-D-gluconate + NADP+ <=> D-Ribulose 5-phosphate + CO2 + NADPH + H+ (R01528, EC 1.1.1.44). Catalysed by 6-phosphogluconate dehydrogenase: gnd (QV280_15345). Alternatively: 6-Phospho-D-gluconate + NAD+ <=> D-Ribulose 5-phosphate + CO2 + NADH + H+ (R10221, EC 1.1.1.343). Catalysed by 6-phosphogluconate dehydrogenase: gnd.
4) D-Ribulose 5-phosphate <=> D-Xylulose 5-phosphate. Reaction R01529.
5) From the product of step 3: D-Ribulose 5-phosphate <=> D-Ribose 5-phosphate. Reaction R01056 (rpiA), as in step 5 of module M00007.
6) D-Ribose 5-phosphate + D-Xylulose 5-phosphate <=> Sedoheptulose 7-phosphate + D-Glyceraldehyde 3-phosphate. Reaction R01641 (tkt), as in step 3 of module M00007.
7) Sedoheptulose 7-phosphate + D-Glyceraldehyde 3-phosphate <=> D-Erythrose 4-phosphate + D-Fructose 6-phosphate. Reaction R08575 (tal), as in step 2 of module M00007.
8) D-Erythrose 4-phosphate + D-Xylulose 5-phosphate <=> D-Fructose 6-phosphate + D-Glyceraldehyde 3-phosphate. Reaction R01067 (tkt), as in step 1 of module M00007.
9) D-Fructose 6-phosphate <=> alpha-D-Glucose 6-phosphate. alpha-D-Glucose 6-phosphate <=> D-Fructose 6-phosphate (R13199, EC 5.3.1.9). Catalysed by glucose-6-phosphate isomerase: pgi (QV280_11435).
10) alpha-D-Glucose 6-phosphate <=> beta-D-Glucose 6-phosphate (R02739, EC 5.3.1.9). Catalysed by glucose-6-phosphate isomerase: pgi.

## Reductive pentose phosphate cycle (Calvin cycle) (module M00165, partly present)
1) CO2 + D-Ribulose 1,5-bisphosphate => 3-Phospho-D-glycerate. Reaction R00024.
2) 3-Phospho-D-glycerate <=> 3-Phospho-D-glyceroyl phosphate. Reaction R01512.
3) 3-Phospho-D-glyceroyl phosphate <=> D-Glyceraldehyde 3-phosphate. D-Glyceraldehyde 3-phosphate + Orthophosphate + NAD+ <=> 3-Phospho-D-glyceroyl phosphate + NADH + H+ (R01061, EC 1.2.1.12). Catalysed by glyceraldehyde 3-phosphate dehydrogenase (phosphorylating): gap (QV280_08025).
4) D-Glyceraldehyde 3-phosphate <=> Glycerone phosphate (R01015, EC 5.3.1.1). Catalysed by triosephosphate isomerase (TIM): tpiA (QV280_11770).
5) D-Glyceraldehyde 3-phosphate + Glycerone phosphate <=> D-Fructose 1,6-bisphosphate. Reaction R01068.
6) D-Fructose 1,6-bisphosphate => D-Fructose 6-phosphate. D-Fructose 1,6-bisphosphate + H2O <=> D-Fructose 6-phosphate + Orthophosphate (R00762, EC 3.1.3.11). Catalysed by fructose-1,6-bisphosphatase II: glpX (QV280_11755).
7) D-Fructose 6-phosphate + D-Glyceraldehyde 3-phosphate <=> D-Erythrose 4-phosphate + D-Xylulose 5-phosphate. Reaction R01067 (tkt), as in step 1 of module M00007.
8) D-Erythrose 4-phosphate + Glycerone phosphate => Sedoheptulose 1,7-bisphosphate. Reaction R01829.
9) From the product of step 7: D-Erythrose 4-phosphate + D-Fructose 6-phosphate <=> Sedoheptulose 7-phosphate + D-Glyceraldehyde 3-phosphate. Reaction R08575 (tal), as in step 2 of module M00007.
10) From the product of step 8: Sedoheptulose 1,7-bisphosphate => Sedoheptulose 7-phosphate. Reaction R01845.
11) Sedoheptulose 7-phosphate + D-Glyceraldehyde 3-phosphate <=> D-Ribose 5-phosphate + D-Xylulose 5-phosphate. Reaction R01641 (tkt), as in step 3 of module M00007.
12) D-Ribose 5-phosphate <=> D-Ribulose 5-phosphate. Reaction R01056 (rpiA), as in step 5 of module M00007.
13) From the product of step 11: D-Xylulose 5-phosphate <=> D-Ribulose 5-phosphate. Reaction R01529.
14) D-Ribulose 5-phosphate => D-Ribulose 1,5-bisphosphate. Reaction R01523.

## Glycolysis (Embden-Meyerhof pathway), glucose => pyruvate (module M00001, partly present)
1) alpha-D-Glucose => alpha-D-Glucose 6-phosphate. Reaction R01786 or R02189 or R09085.
2) alpha-D-Glucose 6-phosphate <=> D-Fructose 6-phosphate. Reaction R13199 (pgi), as in step 9 of module M00004.
3) D-Fructose 6-phosphate => D-Fructose 1,6-bisphosphate. ATP + D-Fructose 6-phosphate <=> ADP + D-Fructose 1,6-bisphosphate (R00756, EC 2.7.1.11). Catalysed by 6-phosphofructokinase 1: pfkA (QV280_11775).
4) D-Fructose 1,6-bisphosphate <=> Glycerone phosphate + D-Glyceraldehyde 3-phosphate. Reaction R01068.
5) Glycerone phosphate <=> D-Glyceraldehyde 3-phosphate. Reaction R01015 (tpiA), as in step 4 of module M00165.
6) D-Glyceraldehyde 3-phosphate <=> 3-Phospho-D-glyceroyl phosphate. Reaction R01061 (gap), as in step 3 of module M00165.
7) 3-Phospho-D-glyceroyl phosphate <=> 3-Phospho-D-glycerate. Reaction R01512.
8) 3-Phospho-D-glycerate <=> 2-Phospho-D-glycerate. 2-Phospho-D-glycerate <=> 3-Phospho-D-glycerate (R01518, EC 5.4.2.12). Catalysed by 2,3-bisphosphoglycerate-independent phosphoglycerate mutase: gpmM (QV280_11740).
9) 2-Phospho-D-glycerate <=> Phosphoenolpyruvate. Reaction R00658.
10) Phosphoenolpyruvate => Pyruvate. ATP + Pyruvate <=> ADP + Phosphoenolpyruvate (R00200, EC 2.7.1.40). Catalysed by pyruvate kinase: pykF (QV280_01510).

## Glycine cleavage system (module M00621, partly present)
1) Glycine + Lipoylprotein => [Protein]-S8-aminomethyldihydrolipoyllysine + CO2. Reaction R03425.
2) [Protein]-S8-aminomethyldihydrolipoyllysine + Tetrahydrofolate <=> Dihydrolipoylprotein + 5,10-Methylenetetrahydrofolate + Ammonia (R04125, EC 2.1.2.10). Catalysed by glycine cleavage system T protein (aminomethyltransferase): gcvT (QV280_16595).
3) Dihydrolipoylprotein => Lipoylprotein. Dihydrolipoylprotein + NAD+ <=> Lipoylprotein + NADH + H+ (R03815, EC 1.8.1.4). Catalysed by dihydrolipoyl dehydrogenase: lpdA (QV280_10345).
4) From the substrate of step 2: Glycine + Tetrahydrofolate => Ammonia + 5,10-Methylenetetrahydrofolate. Glycine + Tetrahydrofolate + NAD+ <=> 5,10-Methylenetetrahydrofolate + Ammonia + CO2 + NADH + H+ (R01221, EC 1.4.1.27). Catalysed by dihydrolipoyl dehydrogenase: lpdA; glycine cleavage system T protein (aminomethyltransferase): gcvT; glycine cleavage system H protein: gcvH (QV280_16605).

## Further reactions
- Acetyl-CoA => Malonyl-CoA. ATP + Acetyl-CoA + HCO3- <=> ADP + Orthophosphate + Malonyl-CoA (R00742, EC 6.4.1.2). Catalysed by acetyl-CoA carboxylase, biotin carboxylase subunit: accC (QV280_11885); acetyl-CoA carboxylase carboxyl transferase subunit beta: accD (QV280_08130); acetyl-CoA carboxylase biotin carboxyl carrier protein: accB (QV280_11880).
- Succinate <=> Fumarate. Quinone + Succinate <=> Hydroquinone + Fumarate (R02164, EC 1.3.5.1). Catalysed by succinate dehydrogenase flavoprotein subunit: sdhA (QV280_08955); succinate dehydrogenase flavoprotein subunit: frdA (QV280_11650); succinate dehydrogenase subunit C: frdC (QV280_11660).
- Oxaloacetate <=> (S)-Malate. (S)-Malate + NAD+ <=> Oxaloacetate + NADH + H+ (R00342, EC 1.1.1.37). Catalysed by malate dehydrogenase: mdh (QV280_01360).
- Succinate <=> Succinyl-CoA. ATP + Succinate + CoA <=> ADP + Orthophosphate + Succinyl-CoA (R00405, EC 6.2.1.5). Catalysed by succinyl-CoA synthetase alpha subunit: sucD (QV280_08930); succinyl-CoA synthetase beta subunit: sucC (QV280_08935).
- Glycine => L-Serine. 5,10-Methylenetetrahydrofolate + Glycine + H2O <=> Tetrahydrofolate + L-Serine (R00945, EC 2.1.2.1). Catalysed by glycine hydroxymethyltransferase: glyA (QV280_03045).
- Acetyl phosphate <=> Acetyl-CoA. Acetyl-CoA + Orthophosphate <=> CoA + Acetyl phosphate (R00230, EC 2.3.1.8). Catalysed by phosphate acetyltransferase: pta (QV280_03505).
- Acetate => Acetyl-CoA. ATP + Acetate + CoA <=> AMP + Diphosphate + Acetyl-CoA (R00235, EC 6.2.1.1). Catalysed by acetyl-CoA synthetase: acs (QV280_11870).
- 10-Formyltetrahydrofolate => 5,10-Methenyltetrahydrofolate. 5,10-Methenyltetrahydrofolate + H2O <=> 10-Formyltetrahydrofolate + H+ (R01655, EC 3.5.4.9). Catalysed by methylenetetrahydrofolate dehydrogenase (NADP+) / methenyltetrahydrofolate cyclohydrolase: folD (QV280_08770).
- 5,10-Methenyltetrahydrofolate => 5,10-Methylenetetrahydrofolate. 5,10-Methylenetetrahydrofolate + NADP+ <=> 5,10-Methenyltetrahydrofolate + NADPH (R01220, EC 1.5.1.5). Catalysed by methylenetetrahydrofolate dehydrogenase (NADP+) / methenyltetrahydrofolate cyclohydrolase: folD.
- 5,10-Methylenetetrahydrofolate => 5-Methyltetrahydrofolate. 5-Methyltetrahydrofolate + NAD+ <=> 5,10-Methylenetetrahydrofolate + NADH + H+ (R07168, EC 1.5.1.54). Catalysed by methylenetetrahydrofolate reductase (NADH): metF (QV280_00845).
- Oxaloacetate => Phosphoenolpyruvate. ATP + Oxaloacetate <=> ADP + Phosphoenolpyruvate + CO2 (R00341, EC 4.1.1.49). Catalysed by phosphoenolpyruvate carboxykinase (ATP): pckA (QV280_00560).
- Citrate <=> Isocitrate (R01324, EC 4.2.1.3). Catalysed by aconitate hydratase 2 / 2-methylisocitrate dehydratase: acnB (QV280_10255).
- (Z)-But-2-ene-1,2,3-tricarboxylate <=> (2S,3R)-3-Hydroxybutane-1,2,3-tricarboxylate. (2S,3R)-3-Hydroxybutane-1,2,3-tricarboxylate <=> (Z)-But-2-ene-1,2,3-tricarboxylate + H2O (R04425, EC 4.2.1.99). Catalysed by aconitate hydratase 2 / 2-methylisocitrate dehydratase: acnB.
- Pyruvate => Acetyl-CoA. Pyruvate + CoA + NAD+ <=> Acetyl-CoA + CO2 + NADH + H+ (R00209, EC 1.2.1.104). Catalysed by pyruvate dehydrogenase E1 component: aceE (QV280_10355); dihydrolipoyl dehydrogenase: lpdA; pyruvate dehydrogenase E2 component (dihydrolipoyllysine-residue acetyltransferase): aceF (QV280_10350).
- 2-Oxoglutarate => Succinyl-CoA. 2-Oxoglutarate + CoA + NAD+ <=> Succinyl-CoA + CO2 + NADH + H+ (R08549, EC 1.2.1.105). Catalysed by 2-oxoglutarate dehydrogenase E1 component: sucA (QV280_08945); dihydrolipoyl dehydrogenase: lpdA; 2-oxoglutarate dehydrogenase E2 component (dihydrolipoamide succinyltransferase): odhB (QV280_08940).
- alpha-D-Glucose 6-phosphate <=> beta-D-Fructose 6-phosphate (R02740, EC 5.3.1.9). Catalysed by glucose-6-phosphate isomerase: pgi.
- L-Serine => Ammonia + Pyruvate. L-Serine <=> Pyruvate + Ammonia (R00220, EC 4.3.1.19). Catalysed by threonine dehydratase: ilvA (QV280_12815).

## Modules complete in this genome
- Cysteine biosynthesis, serine => cysteine (M00021)
- Citrate cycle, first carbon oxidation, oxaloacetate => 2-oxoglutarate (M00010)
- Citrate cycle, second carbon oxidation, 2-oxoglutarate => oxaloacetate (M00011)
- Pentose phosphate pathway, non-oxidative phase, fructose-6P => ribose-5P (M00007)
- Phosphate acetyltransferase-acetate kinase pathway, acetyl-CoA => acetate (M00579)
- Pyruvate oxidation, pyruvate => acetyl-CoA (M00307)
